Ribosome biogenesis in eukaryotes - Rhodococcus sp. AH-ZY2
KEGG pathway rhoy03008
Organism: Rhodococcus sp. AH-ZY2 (Prokaryotes > Bacteria > Actinomycetota > Rhodococcus)
Derived from the reference map by orthology, which does not show that the pathway is active here.
Class: Genetic Information Processing > Translation

Ribosomes are the cellular factories responsible for making proteins. In eukaryotes, ribosome biogenesis involves the production and correct assembly of four rRNAs and about 80 ribosomal proteins. It requires hundreds of factors not present in the mature particle. In the absence of these proteins, ribosome biogenesis is stalled and cell growth is terminated even under optimal growth conditions. The primary pre-rRNA transcript is assembled into the 90S pre-ribosome, which contains both 40S and 60S assembly factors. Within this complex, the pre-rRNA is cleaved. pre-60S ribosomes are subjected to several sequential processing steps in the nucleoplasm involving numerous assembly intermediates before it is exported to the cytoplasm and matured into the 60S ribosomal subunit. The pre-40S ribosome is matured to the small ribosomal subunit in the cytoplasm by cleavage.

Genes:
- rnc (QNA09_08765): (GenBank) ribonuclease III [K03685; EC 3.1.26.3]
- orn (QNA09_08030): (GenBank) oligoribonuclease [K13288; EC 3.1.-.-]
